# Metabolic pathways - Styela clava (leathery sea squirt) (part 6 of 10)
KEGG pathway sclv01100
Organism: Styela clava (leathery sea squirt) (Eukaryotes > Animals > other Chordates > Tunicates)
Derived from the reference map by orthology, which does not show that the pathway is active here.

Further reactions
  2-Oxoglutarate <=> L-Glutamate. L-Glutamate + NAD+ + H2O <=> 2-Oxoglutarate + Ammonia + NADH + H+ (R00243, EC 1.4.1.3). Catalysed by glutamate dehydrogenase (NAD(P)+): 120347576.
  Glyoxylate <=> Glycolate. Glycolate + NADP+ <=> Glyoxylate + NADPH + H+ (R00465, EC 1.1.1.79). Catalysed by glyoxylate/hydroxypyruvate reductase: 120332454.
  Glyoxylate <=> (4R)-4-Hydroxy-2-oxoglutarate. (4R)-4-Hydroxy-2-oxoglutarate <=> Pyruvate + Glyoxylate (R00471, EC 4.1.3.16). Catalysed by 4-hydroxy-2-oxoglutarate aldolase: 120331743.
  (4R)-4-Hydroxy-2-oxoglutarate <=> L-erythro-4-Hydroxyglutamate. L-erythro-4-Hydroxyglutamate + 2-Oxoglutarate <=> (4R)-4-Hydroxy-2-oxoglutarate + L-Glutamate (R05052, EC 2.6.1.1). Catalysed by aspartate aminotransferase, cytoplasmic: 120347190; aspartate aminotransferase, mitochondrial: 120334175.
  L-erythro-4-Hydroxyglutamate <=> L-1-Pyrroline-3-hydroxy-5-carboxylate. L-1-Pyrroline-3-hydroxy-5-carboxylate + NAD+ + 2 H2O <=> L-erythro-4-Hydroxyglutamate + NADH + H+ (R04444, EC 1.2.1.88). Catalysed by 1-pyrroline-5-carboxylate dehydrogenase: 120342106, 120342423.
  L-erythro-4-Hydroxyglutamate <=> L-1-Pyrroline-3-hydroxy-5-carboxylate. L-1-Pyrroline-3-hydroxy-5-carboxylate + NADP+ + 2 H2O <=> L-erythro-4-Hydroxyglutamate + NADPH + H+ (R04445, EC 1.2.1.88). Catalysed by 1-pyrroline-5-carboxylate dehydrogenase: 120342106, 120342423.
  L-erythro-4-Hydroxyglutamate <=> L-4-Hydroxyglutamate semialdehyde. L-erythro-4-Hydroxyglutamate + NADH + H+ <=> L-4-Hydroxyglutamate semialdehyde + NAD+ + H2O (R05051, EC 1.2.1.88). Catalysed by 1-pyrroline-5-carboxylate dehydrogenase: 120342106, 120342423.
  L-Serine + Glyoxylate <=> Glycine + Hydroxypyruvate. L-Serine + Pyruvate <=> Hydroxypyruvate + L-Alanine (R00585, EC 2.6.1.51). Catalysed by alanine-glyoxylate transaminase / serine-glyoxylate transaminase / serine-pyruvate transaminase: 120328054.
  Pyridoxine <=> Pyridoxine phosphate. ATP + Pyridoxine <=> ADP + Pyridoxine phosphate (R01909, EC 2.7.1.35). Catalysed by pyridoxine kinase: 120338376, 120344735.
  Pyridoxine <=> Pyridoxine phosphate. Pyridoxine + Orthophosphate <=> Pyridoxine phosphate + H2O (R01911, EC 3.1.3.74). Catalysed by pyridoxal phosphate phosphatase PHOSPHO2: 120347486.
  Hydroxypyruvate <=> 2-Hydroxy-3-oxopropanoate (R01394, EC 5.3.1.22). Catalysed by hydroxypyruvate isomerase: 120335006.
  Glycine <=> L-2-Amino-3-oxobutanoic acid. Acetyl-CoA + Glycine <=> CoA + L-2-Amino-3-oxobutanoic acid (R00371, EC 2.3.1.29). Catalysed by glycine C-acetyltransferase: 120332370, 120332924.
  Glycine <=> L-Threonine. L-Threonine <=> Glycine + Acetaldehyde (R00751, EC 4.1.2.48). Catalysed by threonine aldolase: 120337537.
  L-Threonine <=> L-2-Amino-3-oxobutanoic acid. L-Threonine + NAD+ <=> L-2-Amino-3-oxobutanoic acid + NADH + H+ (R01465, EC 1.1.1.103). Catalysed by threonine 3-dehydrogenase: 120346305.
  L-Aspartate <=> N-Acetyl-L-aspartate. Acetyl-CoA + L-Aspartate <=> CoA + N-Acetyl-L-aspartate (R00487, EC 2.3.1.17). Catalysed by aspartate N-acetyltransferase: 120347071.
  L-Aspartate <=> N-Acetyl-L-aspartate. N-Acetyl-L-aspartate + H2O <=> Acetate + L-Aspartate (R00488, EC 3.5.1.15). Catalysed by aspartoacylase: 120326439.
  D-Aspartate <=> Oxaloacetate. D-Aspartate + H2O + Oxygen <=> Oxaloacetate + Ammonia + Hydrogen peroxide (R00359, EC 1.4.3.1). Catalysed by D-aspartate oxidase: 120332563, 120347197, 120347338.
  Acetate <=> Acetyl adenylate. ATP + Acetate <=> Diphosphate + Acetyl adenylate (R00316, EC 6.2.1.1). Catalysed by acetyl-CoA synthetase: 120334002, 120345466.
  Acetyl adenylate <=> Acetyl-CoA. Acetyl adenylate + CoA <=> AMP + Acetyl-CoA (R00236, EC 6.2.1.1). Catalysed by acetyl-CoA synthetase: 120334002, 120345466.
  Acetaldehyde <=> Acetate. Acetaldehyde + NAD+ + H2O <=> Acetate + NADH + H+ (R00710, EC 1.2.1.3). Catalysed by aldehyde dehydrogenase (NAD+): 120328118, 120335476, 120336551, 120338977, 120340207, 120340208, 120342096; aldehyde dehydrogenase family 9 member A1: 120327504; aldehyde dehydrogenase family 7 member A1: 120348317.
  Acetaldehyde <=> Acetate. Acetaldehyde + NADP+ + H2O <=> Acetate + NADPH + H+ (R00711, EC 1.2.1.5). Catalysed by aldehyde dehydrogenase (NAD(P)+): 120326718.
  Pyruvate <=> (R)-Lactate. (R)-Lactate + 2 Ferricytochrome c <=> Pyruvate + 2 Ferrocytochrome c + 2 H+ (R00197, EC 1.1.2.4). Catalysed by D-lactate dehydrogenase (cytochrome): 120327192.
  Acetyl phosphate <=> Acetate. Acetyl phosphate + H2O <=> Acetate + Orthophosphate (R00317, EC 3.6.1.7). Catalysed by acylphosphatase: 120340376, 120340377.
  Pyruvate <=> Acetyl-CoA. Pyruvate + CoA + NAD+ <=> Acetyl-CoA + CO2 + NADH + H+ (R00209, EC 1.2.1.104). Catalysed by pyruvate dehydrogenase E1 component subunit alpha: 120348357; pyruvate dehydrogenase E1 component subunit beta: 120338870; dihydrolipoyl dehydrogenase: 120343184; pyruvate dehydrogenase E2 component (dihydrolipoyllysine-residue acetyltransferase): 120327181.
  Pyruvate <=> (S)-Lactate. (S)-Lactate + NAD+ <=> Pyruvate + NADH + H+ (R00703, EC 1.1.1.27). Catalysed by L-lactate dehydrogenase: 120330899.
  Pyruvate <=> L-Cysteine. L-Cysteine + H2O <=> Hydrogen sulfide + Pyruvate + Ammonia (R00782, EC 4.4.1.1, 4.4.1.13). Catalysed by kynurenine---oxoglutarate transaminase / cysteine-S-conjugate beta-lyase / glutamine---phenylpyruvate transaminase: 120345062; cystathionine gamma-lyase: 120336122.
  L-Cystine <=> Thiocysteine. L-Cystine + H2O <=> Pyruvate + Ammonia + Thiocysteine (R02408, EC 4.4.1.1, 4.4.1.13). Catalysed by kynurenine---oxoglutarate transaminase / cysteine-S-conjugate beta-lyase / glutamine---phenylpyruvate transaminase: 120345062; cystathionine gamma-lyase: 120336122.
  L-Cysteate <=> 3-Sulfopyruvate. L-Cysteate + 2-Oxoglutarate <=> 3-Sulfopyruvate + L-Glutamate (R02433, EC 2.6.1.1). Catalysed by aspartate aminotransferase, cytoplasmic: 120347190; aspartate aminotransferase, mitochondrial: 120334175.
  D-Cysteine <=> Pyruvate. D-Cysteine + H2O <=> Hydrogen sulfide + Ammonia + Pyruvate (R01874, EC 4.4.1.15). Catalysed by D-cysteine desulfhydrase: 120332755, 120339905, 120343019, 120346277.
  3-Sulfinylpyruvate <=> 3-Sulfino-L-alanine. 3-Sulfino-L-alanine + 2-Oxoglutarate <=> 3-Sulfinylpyruvate + L-Glutamate (R02619, EC 2.6.1.1). Catalysed by aspartate aminotransferase, cytoplasmic: 120347190; aspartate aminotransferase, mitochondrial: 120334175.
  3-Sulfino-L-alanine <=> L-Cysteine. L-Cysteine + Oxygen <=> 3-Sulfino-L-alanine (R00893, EC 1.13.11.20). Catalysed by cysteine dioxygenase: 120332958, 120333000.
  L-Cysteine + [Enzyme]-cysteine <=> [Enzyme]-S-sulfanylcysteine. [Enzyme]-cysteine + L-Cysteine <=> [Enzyme]-S-sulfanylcysteine + L-Alanine (R07460, EC 2.8.1.7). Catalysed by cysteine desulfurase: 120336465.
  3-Sulfino-L-alanine <=> Hypotaurine. 3-Sulfino-L-alanine <=> Hypotaurine + CO2 (R02466, EC 4.1.1.15, 4.1.1.29). Catalysed by glutamate decarboxylase: 120341910; sulfinoalanine decarboxylase / aspartate 1-decarboxylase: 120341913, 120342031, 120347117.
  Taurine <=> L-Cysteate. L-Cysteate <=> Taurine + CO2 (R01682, EC 4.1.1.15, 4.1.1.29). Catalysed by glutamate decarboxylase: 120341910; sulfinoalanine decarboxylase / aspartate 1-decarboxylase: 120341913, 120342031, 120347117.
  Hypotaurine <=> Taurine. Hypotaurine + NADPH + H+ + Oxygen <=> Taurine + NADP+ + H2O (R12959, EC 1.8.1.-). Catalysed by dimethylaniline monooxygenase (N-oxide forming) / hypotaurine monooxygenase: 120333061, 120333420, 120338023, 120341524, 120344693, 120344694, 120345109, 120345149.
  Mercaptopyruvate <=> L-Cysteine. L-Cysteine + 2-Oxoglutarate <=> Mercaptopyruvate + Glutamate (R00896, EC 2.6.1.1). Catalysed by aspartate aminotransferase, cytoplasmic: 120347190; aspartate aminotransferase, mitochondrial: 120334175.
  Phosphoenolpyruvate <=> Pyruvate. Nucleoside triphosphate + Pyruvate <=> NDP + Phosphoenolpyruvate (R02320, EC 2.7.1.40). Catalysed by pyruvate kinase: 120333264.
  2-Oxoglutarate <=> Succinyl-CoA. 2-Oxoglutarate + CoA + NAD+ <=> Succinyl-CoA + CO2 + NADH + H+ (R08549, EC 1.2.1.105). Catalysed by 2-oxoglutarate dehydrogenase E1 component: 120347791; dihydrolipoyl dehydrogenase: 120343184; 2-oxoglutarate dehydrogenase E2 component (dihydrolipoamide succinyltransferase): 120326785.
  D-Glutamate <=> D-Glutamine. D-Glutamine + H2O <=> D-Glutamate + Ammonia (R01579, EC 3.5.1.2). Catalysed by glutaminase: 120342934.
  D-Glutamate <=> 5-Oxo-D-proline. D-Glutamate <=> 5-Oxo-D-proline + H2O (R01583, EC 4.2.1.48). Catalysed by D-glutamate cyclase: 120326613.
  Desmosterol <=> Cholesterol. Cholesterol + NADP+ <=> Desmosterol + H+ + NADPH (R01457, EC 1.3.1.72). Catalysed by Delta24-sterol reductase: 120332471, 120348047.
  7-Dehydrodesmosterol <=> 7-Dehydrocholesterol. 7-Dehydrodesmosterol + NADPH + H+ <=> 7-Dehydrocholesterol + NADP+ (R07507, EC 1.3.1.72). Catalysed by Delta24-sterol reductase: 120332471, 120348047.
  Lathosterol <=> 5alpha-Cholesta-7,24-dien-3beta-ol. Lathosterol + NADP+ <=> 5alpha-Cholesta-7,24-dien-3beta-ol + NADPH + H+ (R05703, EC 1.3.1.72). Catalysed by Delta24-sterol reductase: 120332471, 120348047.
  2-Methylpropanoyl-CoA <=> 2-Methylprop-2-enoyl-CoA. 2-Methylpropanoyl-CoA + Acceptor <=> 2-Methylprop-2-enoyl-CoA + Reduced acceptor (R02661, EC 1.3.8.1, 1.3.8.7, 1.3.99.-). Catalysed by butyryl-CoA dehydrogenase: 120335229; acyl-CoA dehydrogenase: 120326761; isobutyryl-CoA dehydrogenase: 120337323.
  2-Methylprop-2-enoyl-CoA <=> (S)-3-Hydroxyisobutyryl-CoA. 2-Methylprop-2-enoyl-CoA + H2O <=> (S)-3-Hydroxyisobutyryl-CoA (R04224, EC 4.2.1.17). Catalysed by enoyl-CoA hydratase: 120334860; enoyl-CoA hydratase / 3-hydroxyacyl-CoA dehydrogenase / 3,2-trans-enoyl-CoA isomerase: 120345665, 120345918; enoyl-CoA hydratase / long-chain 3-hydroxyacyl-CoA dehydrogenase: 120334615.
  (S)-3-Hydroxyisobutyryl-CoA <=> (S)-3-Hydroxyisobutyrate. (S)-3-Hydroxyisobutyryl-CoA + H2O <=> CoA + (S)-3-Hydroxyisobutyrate (R05064, EC 3.1.2.4). Catalysed by 3-hydroxyisobutyryl-CoA hydrolase: 120344649.
  (S)-3-Hydroxyisobutyrate <=> (S)-Methylmalonate semialdehyde. (S)-3-Hydroxyisobutyrate + NAD+ <=> (S)-Methylmalonate semialdehyde + NADH + H+ (R05066, EC 1.1.1.31). Catalysed by 3-hydroxyisobutyrate dehydrogenase: 120342975.
  (S)-Methylmalonate semialdehyde <=> Propanoyl-CoA. (S)-Methylmalonate semialdehyde + CoA + NAD+ <=> Propanoyl-CoA + CO2 + NADH + H+ (R00935, EC 1.2.1.27). Catalysed by malonate-semialdehyde dehydrogenase (acetylating) / methylmalonate-semialdehyde dehydrogenase: 120325791, 120326090.
  (S)-Methylmalonate semialdehyde <=> Methylmalonate. (S)-Methylmalonate semialdehyde + NAD+ + H2O <=> Methylmalonate + NADH + H+ (R03869, EC 1.2.1.3). Catalysed by aldehyde dehydrogenase (NAD+): 120328118, 120335476, 120336551, 120338977, 120340207, 120340208, 120342096; aldehyde dehydrogenase family 9 member A1: 120327504; aldehyde dehydrogenase family 7 member A1: 120348317.
  (S)-Methylmalonate semialdehyde <=> L-3-Aminoisobutanoate. L-3-Aminoisobutanoate + 2-Oxoglutarate <=> (S)-Methylmalonate semialdehyde + L-Glutamate (R04188, EC 2.6.1.22). Catalysed by 4-aminobutyrate aminotransferase / (S)-3-amino-2-methylpropionate transaminase: 120339185, 120344815.
  2-Methylpropanoyl-CoA <=> [Dihydrolipoyllysine-residue (2-methylpropanoyl)transferase] S-(2-methylpropanoyl)dihydrolipoyllysine. 2-Methylpropanoyl-CoA + Enzyme N6-(dihydrolipoyl)lysine <=> CoA + [Dihydrolipoyllysine-residue (2-methylpropanoyl)transferase] S-(2-methylpropanoyl)dihydrolipoyllysine (R02662, EC 2.3.1.168). Catalysed by 2-oxoisovalerate dehydrogenase E2 component (dihydrolipoyl transacylase): 120347375.
  (9Z,12Z,15Z)-Octadecatrienoic acid <=> Phosphatidylcholine. Phosphatidylcholine + H2O <=> 1-Acyl-sn-glycero-3-phosphocholine + (9Z,12Z,15Z)-Octadecatrienoic acid (R07859, EC 3.1.1.4). Catalysed by secretory phospholipase A2: 120326412, 120326702, 120330387, 120337331, 120337332, 120337720, 120338233, 120347772; phospholipase B1, membrane-associated: 120348557; cytosolic phospholipase A2: 120332600, 120332778, 120332954, 120340330, 120343158, 120343207, 120344294, 120344570, 120348651; calcium-independent phospholipase A2: 120347936.
  Phosphatidylcholine <=> Phosphatidate. Phosphatidylcholine + H2O <=> Phosphatidate + Choline (R01310, EC 3.1.4.4). Catalysed by phospholipase D1/2: 120335257, 120336126, 120336127; phospholipase D3/4: 120336721.
  Phosphatidylcholine <=> Phosphatidylserine. Phosphatidylcholine + L-Serine <=> Phosphatidylserine + Choline (R07377). Catalysed by phosphatidylserine synthase 1: 120331416.
  Phenylpyruvate <=> 2-Hydroxyphenylacetate. Phenylpyruvate + Oxygen <=> 2-Hydroxyphenylacetate + CO2 (R01372, EC 1.13.11.27). Catalysed by 4-hydroxyphenylpyruvate dioxygenase: 120337935, 120337959, 120347528.
  Phenylpyruvate <=> 2-Hydroxy-3-phenylpropenoate (R01378, EC 5.3.2.1). Catalysed by phenylpyruvate tautomerase: 120330639.
  Phenylacetic acid <=> Phenylacetaldehyde. Phenylacetaldehyde + NAD+ + H2O <=> Phenylacetic acid + NADH + H+ (R02536, EC 1.2.1.5). Catalysed by aldehyde dehydrogenase (NAD(P)+): 120326718.
  Phenylacetic acid <=> Phenylacetaldehyde. Phenylacetaldehyde + NADP+ + H2O <=> Phenylacetic acid + NADPH + H+ (R02537, EC 1.2.1.5). Catalysed by aldehyde dehydrogenase (NAD(P)+): 120326718.
  3-Fumarylpyruvate <=> Fumarate + Pyruvate. 3-Fumarylpyruvate + H2O <=> Fumarate + Pyruvate (R01085, EC 3.7.1.5). Catalysed by acylpyruvate hydrolase: 120344166.
  L-Phenylalanine <=> Phenethylamine. L-Phenylalanine <=> Phenethylamine + CO2 (R00699, EC 4.1.1.28). Catalysed by aromatic-L-amino-acid/L-tryptophan decarboxylase: 120344520, 120346561, 120346790, 120346792, 120346896.
  L-Phenylalanine <=> L-Tyrosine. Tetrahydrobiopterin + L-Phenylalanine + Oxygen <=> Dihydrobiopterin + L-Tyrosine + H2O (R01795, EC 1.14.16.1). Catalysed by phenylalanine-4-hydroxylase: 120330756.
  L-Tyrosine + 3,4-Dihydroxy-L-phenylalanine <=> Dopaquinone. 3,4-Dihydroxy-L-phenylalanine + L-Tyrosine + Oxygen <=> Dopaquinone + 3,4-Dihydroxy-L-phenylalanine + H2O (R02078, EC 1.14.18.1). Catalysed by tyrosinase: 120342909.
  3-(4-Hydroxyphenyl)pyruvate <=> 2-Hydroxy-3-(4-hydroxyphenyl)propenoate (R03342, EC 5.3.2.1). Catalysed by phenylpyruvate tautomerase: 120330639.
  4-Hydroxyphenylacetaldehyde <=> 4-Hydroxyphenylacetate. 4-Hydroxyphenylacetaldehyde + NAD+ + H2O <=> 4-Hydroxyphenylacetate + NADH + H+ (R02695, EC 1.2.1.5). Catalysed by aldehyde dehydrogenase (NAD(P)+): 120326718.
  4-Hydroxyphenylacetaldehyde <=> 4-Hydroxyphenylacetate. 4-Hydroxyphenylacetaldehyde + NADP+ + H2O <=> 4-Hydroxyphenylacetate + NADPH + H+ (R02697, EC 1.2.1.5). Catalysed by aldehyde dehydrogenase (NAD(P)+): 120326718.
  Mandelonitrile <=> Prunasin. Prunasin + H2O <=> Mandelonitrile + D-Glucose (R02558, EC 3.2.1.21). Catalysed by beta-glucosidase: 120326614; beta-glucosidase: 120346201.
  Prunasin <=> Amygdalin. Prunasin + D-Glucose <=> Amygdalin + H2O (R02985, EC 3.2.1.21). Catalysed by beta-glucosidase: 120326614; beta-glucosidase: 120346201.
  Caffeate <=> Caffeoyl-CoA. ATP + Caffeate + CoA <=> AMP + Diphosphate + Caffeoyl-CoA (R01943, EC 6.2.1.12). Catalysed by 4-coumarate--CoA ligase: 120326340, 120329405, 120329694, 120331059, 120332422, 120332870, 120333042, 120333228, 120333252, 120336715, 120337870, 120341793, 120341961, 120341982, 120341999, 120342017, 120342497, 120343057, 120344684, 120345049, 120345187, 120346001, 120346126, 120346127, 120346485, 120346487, 120346636.
  Quercetin <=> Isoquercitrin. Isoquercitrin + H2O <=> Quercetin + beta-D-Glucose (R13065, EC 3.2.1.21). Catalysed by beta-glucosidase: 120346201.
  Ferulate <=> Feruloyl-CoA. ATP + Ferulate + CoA <=> AMP + Diphosphate + Feruloyl-CoA (R02194, EC 6.2.1.12). Catalysed by 4-coumarate--CoA ligase: 120326340, 120329405, 120329694, 120331059, 120332422, 120332870, 120333042, 120333228, 120333252, 120336715, 120337870, 120341793, 120341961, 120341982, 120341999, 120342017, 120342497, 120343057, 120344684, 120345049, 120345187, 120346001, 120346126, 120346127, 120346485, 120346487, 120346636.
  Sinapate <=> Sinapoyl-CoA. ATP + Sinapate + CoA <=> AMP + Diphosphate + Sinapoyl-CoA (R02221, EC 6.2.1.12). Catalysed by 4-coumarate--CoA ligase: 120326340, 120329405, 120329694, 120331059, 120332422, 120332870, 120333042, 120333228, 120333252, 120336715, 120337870, 120341793, 120341961, 120341982, 120341999, 120342017, 120342497, 120343057, 120344684, 120345049, 120345187, 120346001, 120346126, 120346127, 120346485, 120346487, 120346636.
  5-Hydroxyferulic acid <=> 5-Hydroxyferuloyl-CoA. 5-Hydroxyferulic acid + CoA + ATP <=> 5-Hydroxyferuloyl-CoA + AMP + Diphosphate (R06583, EC 6.2.1.12). Catalysed by 4-coumarate--CoA ligase: 120326340, 120329405, 120329694, 120331059, 120332422, 120332870, 120333042, 120333228, 120333252, 120336715, 120337870, 120341793, 120341961, 120341982, 120341999, 120342017, 120342497, 120343057, 120344684, 120345049, 120345187, 120346001, 120346126, 120346127, 120346485, 120346487, 120346636.
  4-Coumaryl alcohol <=> p-Hydroxyphenyl lignin (R04007, EC 1.11.1.7). Catalysed by peroxiredoxin 6: 120326416.
  Coniferyl alcohol <=> Guaiacyl lignin (R02596, EC 1.11.1.7). Catalysed by peroxiredoxin 6: 120326416.
  Sinapyl alcohol <=> Syringyl lignin (R03919, EC 1.11.1.7). Catalysed by peroxiredoxin 6: 120326416.
  2,3-Bisphospho-D-glycerate <=> 2-Phospho-D-glycerate. 2,3-Bisphospho-D-glycerate + H2O <=> 2-Phospho-D-glycerate + Orthophosphate (R09532, EC 3.1.3.80). Catalysed by multiple inositol-polyphosphate phosphatase / 2,3-bisphosphoglycerate 3-phosphatase: 120330955, 120339681, 120348202.
  D-Ribulose 5-phosphate <=> D-Ribulose. ATP + D-Ribulose <=> ADP + D-Ribulose 5-phosphate (R01526, EC 2.7.1.47). Catalysed by D-ribulokinase: 120346154.
  GTP <=> GMP. GTP + H2O <=> GMP + Diphosphate (R00426, EC 3.6.1.9). Catalysed by ectonucleotide pyrophosphatase/phosphodiesterase family member 1/3: 120333394, 120340932, 120341153, 120341301.
  GMP <=> GDP. GDP + H2O <=> GMP + Orthophosphate (R00328, EC 3.6.1.6). Catalysed by ectonucleoside triphosphate diphosphohydrolase 5/6: 120336934; soluble calcium-activated nucleotidase 1: 120335897, 120335901; ectonucleoside triphosphate diphosphohydrolase 4: 120344495.
  Guanosine 3'-diphosphate 5'-triphosphate <=> Guanosine 3',5'-bis(diphosphate). Guanosine 3'-diphosphate 5'-triphosphate + H2O <=> Guanosine 3',5'-bis(diphosphate) + Orthophosphate (R03409, EC 3.6.1.11). Catalysed by exopolyphosphatase: 120341919.
  Guanosine 3',5'-bis(diphosphate) <=> GDP. Guanosine 3',5'-bis(diphosphate) + H2O <=> GDP + Diphosphate (R00336, EC 3.1.7.2). Catalysed by guanosine-3',5'-bis(diphosphate) 3'-pyrophosphohydrolase: 120338968.
  GDP <=> GTP. GTP + Pyruvate <=> GDP + Phosphoenolpyruvate (R00430, EC 2.7.1.40). Catalysed by pyruvate kinase: 120333264.
  GTP <=> 3',5'-Cyclic GMP. GTP <=> 3',5'-Cyclic GMP + Diphosphate (R00434, EC 4.6.1.1, 4.6.1.2). Catalysed by guanylate cyclase, other: 120332552, 120333400, 120345800, 120346012; adenylate cyclase 5: 120337426; adenylate cyclase 8: 120336024; adenylate cyclase 9: 120340982; adenylate cyclase 10: 120337938; guanylate cyclase soluble subunit alpha: 120334993; guanylate cyclase soluble subunit beta: 120341678; guanylate cyclase 2F: 120346289; atrial natriuretic peptide receptor 1: 120344329, 120345909, 120346703.
  3',5'-Cyclic GMP <=> GMP. 3',5'-Cyclic GMP + H2O <=> GMP (R01234, EC 3.1.4.17, 3.1.4.35). Catalysed by dual 3',5'-cyclic-AMP and -GMP phosphodiesterase 11: 120347138; calcium/calmodulin-dependent 3',5'-cyclic nucleotide phosphodiesterase: 120345829; retinal rod rhodopsin-sensitive cGMP 3',5'-cyclic phosphodiesterase subunit delta: 120342127; high affinity cGMP-specific 3',5'-cyclic phosphodiesterase 9: 120341421, 120344854; cGMP-specific 3',5'-cyclic phosphodiesterase, invertebrate: 120328922; cGMP-dependent 3',5'-cyclic phosphodiesterase: 120335511; cAMP and cAMP-inhibited cGMP 3',5'-cyclic phosphodiesterase 10: 120343087; cGMP-inhibited 3',5'-cyclic phosphodiesterase A: 120335727.
  Guanine <=> GMP. GMP + Diphosphate <=> Guanine + 5-Phospho-alpha-D-ribose 1-diphosphate (R01229, EC 2.4.2.8). Catalysed by hypoxanthine phosphoribosyltransferase: 120337834.
  Xanthine <=> Xanthosine 5'-phosphate. Xanthosine 5'-phosphate + Diphosphate <=> Xanthine + 5-Phospho-alpha-D-ribose 1-diphosphate (R02142, EC 2.4.2.8). Catalysed by hypoxanthine phosphoribosyltransferase: 120337834.
  Xanthosine 5'-phosphate <=> Xanthosine. Xanthosine 5'-phosphate + H2O <=> Xanthosine + Orthophosphate (R02719, EC 3.1.3.5). Catalysed by 5'-nucleotidase: 120327836, 120338722, 120344032.
  Xanthosine <=> Xanthine. Xanthosine + Orthophosphate <=> Xanthine + alpha-D-Ribose 1-phosphate (R02297, EC 2.4.2.1). Catalysed by purine-nucleoside phosphorylase: 120338831.
  1,7-Dimethylxanthine <=> 5-Acetylamino-6-formylamino-3-methyluracil (R07940, EC 2.3.1.5). Catalysed by arylamine N-acetyltransferase: 120325539, 120326277, 120348690.
  1,7-Dimethylxanthine <=> 1,7-Dimethyluric acid. 1,7-Dimethylxanthine + Oxygen + H2O <=> 1,7-Dimethyluric acid + Hydrogen peroxide (R07977, EC 1.17.3.2). Catalysed by xanthine dehydrogenase/oxidase: 120338173, 120340015, 120342206, 120342361, 120342964, 120343470.
  dGTP <=> dGMP. dGTP + H2O <=> dGMP + Diphosphate (R01855, EC 3.6.1.-). Catalysed by XTP/dITP diphosphohydrolase: 120344374.
  Deoxyguanosine <=> dGMP. ATP + Deoxyguanosine <=> ADP + dGMP (R01967, EC 2.7.1.113). Catalysed by deoxycitidine/deoxyadenosine/deoxyguanosine kinase: 120347662.
  Deoxyguanosine <=> dGMP. dGMP + H2O <=> Deoxyguanosine + Orthophosphate (R01968, EC 3.1.3.5, 3.1.3.89). Catalysed by 5'-nucleotidase: 120327836, 120338722, 120344032; 5'-deoxynucleotidase: 120340100.
  Deoxyguanosine <=> Guanine. Deoxyguanosine + Orthophosphate <=> Guanine + 2-Deoxy-D-ribose 1-phosphate (R01969, EC 2.4.2.1). Catalysed by purine-nucleoside phosphorylase: 120338831.
  Dihydrofolate <=> Folate. Dihydrofolate + NAD+ <=> Folate + NADH + H+ (R02235, EC 1.5.1.3). Catalysed by dihydrofolate reductase: 120340794, 120348131.
  Folate <=> Tetrahydrofolate. Tetrahydrofolate + 2 NAD+ <=> Folate + 2 NADH + 2 H+ (R00937, EC 1.5.1.3). Catalysed by dihydrofolate reductase: 120340794, 120348131.
  Tetrahydrofolate <=> 10-Formyltetrahydrofolate. 10-Formyltetrahydrofolate + NADP+ + H2O <=> Tetrahydrofolate + CO2 + NADPH + H+ (R00941, EC 1.5.1.6). Catalysed by formyltetrahydrofolate dehydrogenase: 120339567.
  5,10-Methylenetetrahydrofolate <=> 5-Methyltetrahydrofolate. 5-Methyltetrahydrofolate + NADP+ <=> 5,10-Methylenetetrahydrofolate + NADPH + H+ (R01224, EC 1.5.1.53). Catalysed by methylenetetrahydrofolate reductase (NADPH): 120326455.
  Tetrahydrofolate <=> Folinic acid. Folinic acid + L-Glutamate <=> Tetrahydrofolate + N-Formyl-L-glutamate (R03189, EC 2.1.2.5). Catalysed by glutamate formiminotransferase / formiminotetrahydrofolate cyclodeaminase: 120342715.
  Folinic acid <=> 5,10-Methenyltetrahydrofolate. ATP + Folinic acid + H+ <=> ADP + Orthophosphate + 5,10-Methenyltetrahydrofolate (R02301, EC 6.3.3.2). Catalysed by 5-formyltetrahydrofolate cyclo-ligase: 120340928.
  5,10-Methenyltetrahydrofolate <=> 5-Formiminotetrahydrofolate. 5-Formiminotetrahydrofolate + H+ <=> 5,10-Methenyltetrahydrofolate + Ammonia (R02302, EC 4.3.1.4). Catalysed by glutamate formiminotransferase / formiminotetrahydrofolate cyclodeaminase: 120342715.
  Tetrahydrofolate <=> 10-Formyltetrahydrofolate. L-Methionyl-tRNA + 10-Formyltetrahydrofolate <=> Tetrahydrofolate + N-Formylmethionyl-tRNA (R03940, EC 2.1.2.9). Catalysed by methionyl-tRNA formyltransferase: 120331628.
  Tetrahydrofolate <=> 5,10-Methenyltetrahydrofolate. 5'-Phosphoribosylglycinamide + 5,10-Methenyltetrahydrofolate + H2O <=> 5'-Phosphoribosyl-N-formylglycinamide + Tetrahydrofolate (R04326, EC 2.1.2.2). Catalysed by phosphoribosylamine--glycine ligase / phosphoribosylglycinamide formyltransferase / phosphoribosylformylglycinamidine cyclo-ligase: 120342230, 120342284.
  Folate <=> Tetrahydrofolate. Tetrahydrofolate + 2 NADP+ <=> Folate + 2 NADPH + 2 H+ (R00940, EC 1.5.1.3). Catalysed by dihydrofolate reductase: 120340794, 120348131.
  Dihydrofolate <=> Folate. Dihydrofolate + NADP+ <=> Folate + NADPH + H+ (R02236, EC 1.5.1.3). Catalysed by dihydrofolate reductase: 120340794, 120348131.
  Methanethiol <=> Hydrogen sulfide. Methanethiol + Oxygen + H2O <=> Hydrogen sulfide + Formaldehyde + Hydrogen peroxide (R01851, EC 1.8.3.4). Catalysed by methanethiol oxidase: 120341465.
  AMP <=> Adenosine. ATP + Adenosine <=> ADP + AMP (R00185, EC 2.7.1.20). Catalysed by adenosine kinase: 120347488.
  Adenosine <=> Adenine. Adenosine + Orthophosphate <=> Adenine + alpha-D-Ribose 1-phosphate (R01561, EC 2.4.2.1). Catalysed by purine-nucleoside phosphorylase: 120338831; purine-nucleoside/S-methyl-5'-thioadenosine phosphorylase / adenosine deaminase: 120332482.
  AMP <=> Adenine. AMP + Diphosphate <=> Adenine + 5-Phospho-alpha-D-ribose 1-diphosphate (R00190, EC 2.4.2.7). Catalysed by adenine phosphoribosyltransferase: 120337544.
  ATP <=> AMP. ATP + H2O <=> AMP + Diphosphate (R00087, EC 3.6.1.9). Catalysed by ectonucleotide pyrophosphatase/phosphodiesterase family member 1/3: 120333394, 120340932, 120341153, 120341301.
  ATP <=> 3',5'-Cyclic AMP. ATP <=> 3',5'-Cyclic AMP + Diphosphate (R00089, EC 4.6.1.1). Catalysed by adenylate cyclase 5: 120337426; adenylate cyclase 8: 120336024; adenylate cyclase 9: 120340982; adenylate cyclase 10: 120337938.
  3',5'-Cyclic AMP <=> AMP. 3',5'-Cyclic AMP + H2O <=> AMP (R00191, EC 3.1.4.17, 3.1.4.53). Catalysed by cAMP-specific phosphodiesterase 4: 120334289, 120347437; dual 3',5'-cyclic-AMP and -GMP phosphodiesterase 11: 120347138; calcium/calmodulin-dependent 3',5'-cyclic nucleotide phosphodiesterase: 120345829; cGMP-dependent 3',5'-cyclic phosphodiesterase: 120335511; cAMP and cAMP-inhibited cGMP 3',5'-cyclic phosphodiesterase 10: 120343087; cGMP-inhibited 3',5'-cyclic phosphodiesterase A: 120335727.
  dATP <=> dADP. dATP + Pyruvate <=> dADP + Phosphoenolpyruvate (R01138, EC 2.7.1.40). Catalysed by pyruvate kinase: 120333264.
  dADP <=> dAMP. ATP + dAMP <=> ADP + dADP (R01547, EC 2.7.4.3). Catalysed by adenylate kinase: 120326259, 120335782, 120345558; adenylate kinase: 120342417; adenylate/nucleoside-diphosphate kinase: 120338374.
  dAMP <=> Deoxyadenosine. dAMP + H2O <=> Deoxyadenosine + Orthophosphate (R02088, EC 3.1.3.5, 3.1.3.89). Catalysed by 5'-nucleotidase: 120327836, 120338722, 120344032; 5'-deoxynucleotidase: 120340100.
  Deoxyadenosine <=> Deoxyinosine. Deoxyadenosine + H2O <=> Deoxyinosine + Ammonia (R02556, EC 3.5.4.4). Catalysed by adenosine deaminase: 120331087, 120331649.
  Deoxyadenosine <=> Adenine. Deoxyadenosine + Orthophosphate <=> Adenine + 2-Deoxy-D-ribose 1-phosphate (R02557, EC 2.4.2.1). Catalysed by purine-nucleoside phosphorylase: 120338831.
  dAMP <=> Deoxyadenosine. ATP + Deoxyadenosine <=> ADP + dAMP (R02089, EC 2.7.1.76). Catalysed by deoxycitidine/deoxyadenosine/deoxyguanosine kinase: 120347662.
  Sulfite <=> Sulfate. Sulfite + Oxygen + H2O <=> Sulfate + Hydrogen peroxide (R00533, EC 1.8.3.1). Catalysed by sulfite oxidase: 120328040.
  Hydrogen sulfide <=> S-Sulfanylglutathione. Hydrogen sulfide + Glutathione + Quinone <=> S-Sulfanylglutathione + Hydroquinone (R11929, EC 1.8.5.8). Catalysed by eukaryotic sulfide quinone oxidoreductase: 120332784.
  S-Sulfanylglutathione <=> Sulfite. S-Sulfanylglutathione + Oxygen + H2O <=> Glutathione + Sulfite (R08678, EC 1.13.11.18). Catalysed by sulfur dioxygenase: 120326270, 120326907, 120327117.
  Cob(I)yrinate a,c diamide <=> Adenosyl cobyrinate a,c diamide. Cob(I)yrinate a,c diamide + ATP <=> Adenosyl cobyrinate a,c diamide + Triphosphate (R05220, EC 2.5.1.17). Catalysed by cob(I)alamin adenosyltransferase: 120338321.
  1-(5'-Phosphoribosyl)-5-amino-4-imidazolecarboxamide <=> 5-Amino-4-imidazolecarboxyamide. 1-(5'-Phosphoribosyl)-5-amino-4-imidazolecarboxamide + Diphosphate <=> 5-Amino-4-imidazolecarboxyamide + 5-Phospho-alpha-D-ribose 1-diphosphate (R04378, EC 2.4.2.7). Catalysed by adenine phosphoribosyltransferase: 120337544.
  Hypoxanthine <=> Deoxyinosine. Deoxyinosine + Orthophosphate <=> Hypoxanthine + 2-Deoxy-D-ribose 1-phosphate (R02748, EC 2.4.2.1). Catalysed by purine-nucleoside phosphorylase: 120338831.
  IMP <=> Hypoxanthine. IMP + Diphosphate <=> Hypoxanthine + 5-Phospho-alpha-D-ribose 1-diphosphate (R01132, EC 2.4.2.8). Catalysed by hypoxanthine phosphoribosyltransferase: 120337834.
  IMP <=> GMP. IMP + Ammonia + NADP+ <=> GMP + NADPH + H+ (R01134, EC 1.7.1.7). Catalysed by GMP reductase: 120326852.
  Dimethylallyl diphosphate <=> tRNA containing 6-isopentenyladenosine. Dimethylallyl diphosphate + tRNA adenine <=> Diphosphate + tRNA containing 6-isopentenyladenosine (R01122, EC 2.5.1.75). Catalysed by tRNA dimethylallyltransferase: 120333757.
  3-Methyl-2-oxobutanoic acid <=> [Dihydrolipoyllysine-residue (2-methylpropanoyl)transferase] S-(2-methylpropanoyl)dihydrolipoyllysine. 3-Methyl-2-oxobutanoic acid + Enzyme N6-(lipoyl)lysine <=> [Dihydrolipoyllysine-residue (2-methylpropanoyl)transferase] S-(2-methylpropanoyl)dihydrolipoyllysine + CO2 (R01701, EC 1.2.4.4). Catalysed by 2-oxoisovalerate dehydrogenase E1 component subunit alpha: 120327089; 2-oxoisovalerate dehydrogenase E1 component subunit beta: 120344987.
  2-Oxobutanoate <=> 2-(alpha-Hydroxypropyl)thiamine diphosphate. 2-Oxobutanoate + Thiamin diphosphate <=> 2-(alpha-Hydroxypropyl)thiamine diphosphate + CO2 (R10996, EC 1.2.4.4). Catalysed by 2-oxoisovalerate dehydrogenase E1 component subunit alpha: 120327089; 2-oxoisovalerate dehydrogenase E1 component subunit beta: 120344987.
  2-(alpha-Hydroxypropyl)thiamine diphosphate <=> Enzyme N6-(S-propyldihydrolipoyl)lysine. 2-(alpha-Hydroxypropyl)thiamine diphosphate + Enzyme N6-(lipoyl)lysine <=> Enzyme N6-(S-propyldihydrolipoyl)lysine + Thiamin diphosphate (R10997, EC 1.2.4.4). Catalysed by 2-oxoisovalerate dehydrogenase E1 component subunit alpha: 120327089; 2-oxoisovalerate dehydrogenase E1 component subunit beta: 120344987.
  (S)-3-Methyl-2-oxopentanoic acid <=> [Dihydrolipoyllysine-residue (2-methylpropanoyl)transferase] S-(2-methylbutanoyl)dihydrolipoyllysine. (S)-3-Methyl-2-oxopentanoic acid + Enzyme N6-(lipoyl)lysine <=> [Dihydrolipoyllysine-residue (2-methylpropanoyl)transferase] S-(2-methylbutanoyl)dihydrolipoyllysine + CO2 (R04225, EC 1.2.4.4). Catalysed by 2-oxoisovalerate dehydrogenase E1 component subunit alpha: 120327089; 2-oxoisovalerate dehydrogenase E1 component subunit beta: 120344987.
  (S)-2-Methylbutanoyl-CoA <=> [Dihydrolipoyllysine-residue (2-methylpropanoyl)transferase] S-(2-methylbutanoyl)dihydrolipoyllysine. (S)-2-Methylbutanoyl-CoA + Enzyme N6-(dihydrolipoyl)lysine <=> CoA + [Dihydrolipoyllysine-residue (2-methylpropanoyl)transferase] S-(2-methylbutanoyl)dihydrolipoyllysine (R03174, EC 2.3.1.168). Catalysed by 2-oxoisovalerate dehydrogenase E2 component (dihydrolipoyl transacylase): 120347375.
  alpha-D-Glucose <=> D-Fructose (R00878, EC 5.3.1.5). Catalysed by xylose isomerase: 120345616.
  D-Fructose <=> D-Fructose 6-phosphate. ATP + D-Fructose <=> ADP + D-Fructose 6-phosphate (R00760, EC 2.7.1.1). Catalysed by hexokinase: 120329043, 120334894, 120334911, 120337555, 120338920.
  D-Fructose <=> D-Fructose 1-phosphate. ATP + D-Fructose <=> ADP + D-Fructose 1-phosphate (R00866, EC 2.7.1.3). Catalysed by ketohexokinase: 120329809, 120331054, 120331099.
  D-Fructose 1-phosphate <=> Glycerone phosphate. D-Fructose 1-phosphate <=> Glycerone phosphate + D-Glyceraldehyde (R02568, EC 4.1.2.13). Catalysed by fructose-bisphosphate aldolase, class I: 120334254.
  alpha-D-Glucose <=> beta-D-Glucose (R01602, EC 5.1.3.3). Catalysed by aldose 1-epimerase: 120336726, 120336730.
  beta-D-Glucose <=> beta-D-Glucose 6-phosphate. ATP + beta-D-Glucose <=> ADP + beta-D-Glucose 6-phosphate (R01600, EC 2.7.1.1). Catalysed by hexokinase: 120329043, 120334894, 120334911, 120337555, 120338920.
